Pentose phosphate pathway in an organism or community that the file does not name
Subsystem of SRR9220524.asm1 (Gibbons-Lab/2021_microbiome_course_data), a genome-scale metabolic model of an organism or community that the file does not name. It holds 13 reactions and 18 genes.
The model file names no subsystems; reactions are grouped by the subsystem or pathway that their identifiers have in BiGG, VMH, KEGG or MetaCyc, so a group may be only a fragment of its pathway.

reaction | equation | compartment | EC | gene rule | PMID
2-dehydro-3-deoxy-phosphogluconate aldolase | 2-Dehydro-3-deoxy-D-gluconate 6-phosphate => Glyceraldehyde 3-phosphate + Pyruvate | cytosol | 4.1.2.14, 4.1.2.55 | - | -
Transketolase | Alpha-D-Ribose 5-phosphate + D-Xylulose 5-phosphate <=> Glyceraldehyde 3-phosphate + Sedoheptulose 7-phosphate | cytosol | 2.2.1.1 | k141_31_45 or k141_43_49 or k141_43_50 | -
Transketolase | D-Erythrose 4-phosphate + D-Xylulose 5-phosphate <=> D-Fructose 6-phosphate + Glyceraldehyde 3-phosphate | cytosol | 2.2.1.1 | k141_31_45 or k141_43_49 or k141_43_50 | -
Phosphofructokinase (s7p) | ATP + Sedoheptulose 7-phosphate => ADP + H+ + Sedoheptulose 1,7-bisphosphate | cytosol | 2.7.1.11 | k141_20_8 | -
Sedoheptulose 1,7-bisphosphate D-glyceraldehyde-3-phosphate-lyase | Sedoheptulose 1,7-bisphosphate <=> Dihydroxyacetone phosphate + D-Erythrose 4-phosphate | cytosol | 4.1.2.13 | k141_17_117 or k141_7_153 or k141_7_160 | -
Glucose 6-phosphate dehydrogenase | D-Glucose 6-phosphate + NADP+ <=> 6-phospho-D-glucono-1,5-lactone + H+ + NADPH | cytosol | 1.1.1.363, 1.1.1.49 | k141_50_102 | -
6-phosphogluconolactonase | 6-phospho-D-glucono-1,5-lactone + H2O => 6-Phospho-D-gluconate + H+ | cytosol | 3.1.1.31 | k141_10_151 or k141_50_102 or k141_63_21 | -
Phosphogluconate dehydrogenase | 6-Phospho-D-gluconate + NADP+ => CO2 + NADPH + D-Ribulose 5-phosphate | cytosol | 1.1.1.351, 1.1.1.44 | k141_20_3 | -
Ribulose 5-phosphate 3-epimerase | D-Ribulose 5-phosphate <=> D-Xylulose 5-phosphate | cytosol | 5.1.3.1 | k141_10_104 or k141_11_22 | -
Ribose-5-phosphate isomerase | Alpha-D-Ribose 5-phosphate <=> D-Ribulose 5-phosphate | cytosol | 5.3.1.6 | k141_17_129 or k141_43_43 or k141_43_44 or (k141_43_43 and k141_43_44) | -
Glucose 6 phosphate isomerase | D-Glucose 6-phosphate <=> Beta D glucose 6 phosphate | cytosol | 5.1.3.15, 5.3.1.9 | k141_51_166 | -
Beta-D-Glucose-6-phosphate NADP+ 1-oxoreductase | Beta D glucose 6 phosphate + NADP+ => 6-phospho-D-glucono-1,5-lactone + H+ + NADPH | cytosol | 1.1.1.363, 1.1.1.49 | k141_50_102 | -
PPM2_2 | 2-deoxy-alpha-D-ribose 1-phosphate => 2-Deoxy-D-ribose 5-phosphate + 2 H+ | cytosol | - | k141_17_134 | -